KBase model GCF_001029265.1: Pentose phosphate pathway
Organism: Spiroplasma eriocheiris
7 reactions and 10 genes.
The model file names no subsystems; reactions are grouped by the subsystem or pathway that their identifiers have in BiGG, VMH, KEGG or MetaCyc, so a group may be only a fragment of its pathway.

reaction | equation | compartment | EC | gene rule | PMID
rxn01123_c0: ATP:2-dehydro-3-deoxy-D-gluconate 6-phosphotransferase | ATP + 2-keto-3-deoxygluconate ⇌ ADP + H+ + 2-Keto-3-deoxy-6-phosphogluconate | cytosol | 2.7.1.178, 2.7.1.45 | SERIO_RS01175 | -
rxn03884_c0: 2-dehydro-3-deoxy-D-gluconate-6-phosphate D-glyceraldehyde-3-phosphate-lyase | 2-Keto-3-deoxy-6-phosphogluconate ⇌ Pyruvate + Glyceraldehyde3-phosphate | cytosol | 4.1.2.-, 4.1.2.14 | SERIO_RS01180 and SERIO_RS03200 | -
rxn00784_c0: 2-deoxy-D-ribose-5-phosphate acetaldehyde-lyase (D-glyceraldehyde-3-phosphate-forming) | deoxyribose-5-phosphate ⇌ Acetaldehyde + Glyceraldehyde3-phosphate | cytosol | 4.1.2.4 | SERIO_RS04780 | -
rxn01200_c0: Sedoheptulose-7-phosphate:D-glyceraldehyde-3-phosphate glycolaldehyde transferase | Glyceraldehyde3-phosphate + Sedoheptulose7-phosphate ⇌ ribose-5-phosphate + D-Xylulose5-phosphate | cytosol | 2.2.1.1 | SERIO_RS02860 | -
rxn00777_c0: D-ribose-5-phosphate aldose-ketose-isomerase | ribose-5-phosphate ⇌ D-Ribulose5-phosphate | cytosol | 5.3.1.6 | SERIO_RS00265 and SERIO_RS05395 | -
rxn01116_c0: D-Ribulose-5-phosphate 3-epimerase | D-Ribulose5-phosphate ⇌ D-Xylulose5-phosphate | cytosol | 5.1.3.1 | SERIO_RS05050 and SERIO_RS04855 | -
rxn00770_c0: ATP:D-ribose-5-phosphate diphosphotransferase | ATP + ribose-5-phosphate ⇌ AMP + H+ + PRPP | cytosol | 2.7.6.1 | SERIO_RS05380 | -

Genes: SERIO_RS01180, SERIO_RS03200, SERIO_RS00265, SERIO_RS05395, SERIO_RS01175, SERIO_RS05050, SERIO_RS04855, SERIO_RS04780, SERIO_RS05380, SERIO_RS02860